# Degradation of aromatic compounds - Gymnodinialimonas ceratoperidinii
KEGG pathway gce01220
Organism: Gymnodinialimonas ceratoperidinii (Prokaryotes > Bacteria > Alphaproteobacteria > Gymnodinialimonas)
Projected from a reference pathway through KEGG orthologs, so not all of it need apply to this organism.
Class: Pathway map

Microorganisms are known to be capable of degrading diverse chemical substances including man-made chemicals in the environment that are mostly aromatic compounds. This diagram illustrates combination patterns of reaction modules for biodegradation of aromatic compounds, consisting of three main types of ring dihydroxylation modules, followed by meta- or ortho-cleavage modules, together with an optional preprocessing module for converting methyl group to carboxyl group on the aromatic ring.

Reactions:
trans-Cinnamate => cis-3-(3-Carboxyethenyl)-3,5-cyclohexadiene-1,2-diol. trans-Cinnamate + Oxygen + NADH + H+ <=> cis-3-(3-Carboxyethenyl)-3,5-cyclohexadiene-1,2-diol + NAD+ (R06783, EC 1.14.12.19). Catalysed by 3-phenylpropionate/trans-cinnamate dioxygenase ferredoxin reductase component: KYE46_00550; 3-phenylpropionate/trans-cinnamate dioxygenase ferredoxin component: KYE46_16455.
trans-3-Hydroxycinnamate => trans-2,3-Dihydroxycinnamate. trans-3-Hydroxycinnamate + Oxygen + NADH + H+ <=> trans-2,3-Dihydroxycinnamate + H2O + NAD+ (R06787, EC 1.14.13.127). Catalysed by 3-(3-hydroxy-phenyl)propionate hydroxylase: KYE46_13920.
Naphthalene => cis-1,2-Dihydronaphthalene-1,2-diol. Naphthalene + Oxygen + NADH + H+ <=> cis-1,2-Dihydronaphthalene-1,2-diol + NAD+ (R02968, EC 1.14.12.12). Catalysed by naphthalene 1,2-dioxygenase ferredoxin component: KYE46_03300.
2-Oxo-2,3-dihydrofuran-5-acetate => 3-Oxoadipate. 2-Oxo-2,3-dihydrofuran-5-acetate + H2O <=> 3-Oxoadipate (R02991, EC 3.1.1.24). Catalysed by 3-oxoadipate enol-lactonase: pcaD (KYE46_07690), pcaD (KYE46_13100).
3,4-Dihydroxybenzoate => 3-Carboxy-cis,cis-muconate. 3,4-Dihydroxybenzoate + Oxygen <=> 3-Carboxy-cis,cis-muconate (R01631, EC 1.13.11.3). Catalysed by protocatechuate 3,4-dioxygenase, alpha subunit: pcaG (KYE46_03035); protocatechuate 3,4-dioxygenase, beta subunit: pcaH (KYE46_03040).
3-Carboxy-cis,cis-muconate => 2-Carboxy-2,5-dihydro-5-oxofuran-2-acetate. 2-Carboxy-2,5-dihydro-5-oxofuran-2-acetate <=> 3-Carboxy-cis,cis-muconate (R03307, EC 5.5.1.2). Catalysed by 3-carboxy-cis,cis-muconate cycloisomerase: KYE46_13105.
2-Carboxy-2,5-dihydro-5-oxofuran-2-acetate => 2-Oxo-2,3-dihydrofuran-5-acetate. 2-Carboxy-2,5-dihydro-5-oxofuran-2-acetate <=> 2-Oxo-2,3-dihydrofuran-5-acetate + CO2 (R03470, EC 4.1.1.44). Catalysed by 4-carboxymuconolactone decarboxylase: pcaC (KYE46_03045), KYE46_14770.
4-Hydroxybenzoate => 3,4-Dihydroxybenzoate. 4-Hydroxybenzoate + Oxygen + NADPH + H+ <=> 3,4-Dihydroxybenzoate + NADP+ + H2O (R01298, EC 1.14.13.2). Catalysed by p-hydroxybenzoate 3-monooxygenase: pobA (KYE46_03050).
4-Hydroxybenzoate => 4-Hydroxybenzoyl-CoA. ATP + 4-Hydroxybenzoate + CoA <=> AMP + Diphosphate + 4-Hydroxybenzoyl-CoA (R01300, EC 6.2.1.27). Catalysed by 4-hydroxybenzoate-CoA ligase: KYE46_09665.
3-(3-Hydroxyphenyl)propanoic acid => 3-(2,3-Dihydroxyphenyl)propanoate. 3-(3-Hydroxyphenyl)propanoic acid + Oxygen + NADH + H+ <=> 3-(2,3-Dihydroxyphenyl)propanoate + H2O + NAD+ (R06786, EC 1.14.13.127). Catalysed by 3-(3-hydroxy-phenyl)propionate hydroxylase: KYE46_13920.
Phenylpropanoate => cis-3-(Carboxy-ethyl)-3,5-cyclo-hexadiene-1,2-diol. Phenylpropanoate + Oxygen + NADH + H+ <=> cis-3-(Carboxy-ethyl)-3,5-cyclo-hexadiene-1,2-diol + NAD+ (R06782, EC 1.14.12.19). Catalysed by 3-phenylpropionate/trans-cinnamate dioxygenase ferredoxin reductase component: KYE46_00550; 3-phenylpropionate/trans-cinnamate dioxygenase ferredoxin component: KYE46_16455.
1-Methylnaphthalene => cis-1,2-Dihydroxy-1,2-dihydro-8-methylnaphthalene. 1-Methylnaphthalene + Oxygen + NADH + H+ <=> cis-1,2-Dihydroxy-1,2-dihydro-8-methylnaphthalene + NAD+ (R06909, EC 1.14.12.12). Catalysed by naphthalene 1,2-dioxygenase ferredoxin component: KYE46_03300.
1-Hydroxymethylnaphthalene => 1-Naphthaldehyde. 1-Hydroxymethylnaphthalene + NAD+ <=> 1-Naphthaldehyde + NADH + H+ (R06917, EC 1.1.1.1). Catalysed by S-(hydroxymethyl)glutathione dehydrogenase / alcohol dehydrogenase: KYE46_06395; alcohol dehydrogenase, propanol-preferring: KYE46_03265.
(2-Naphthyl)methanol => 2-Naphthaldehyde. (2-Naphthyl)methanol + NAD+ <=> 2-Naphthaldehyde + NADH + H+ (R06927, EC 1.1.1.1). Catalysed by S-(hydroxymethyl)glutathione dehydrogenase / alcohol dehydrogenase: KYE46_06395; alcohol dehydrogenase, propanol-preferring: KYE46_03265.
Nitrobenzene => Catechol. Nitrobenzene + Oxygen + NADH + H+ <=> Catechol + Nitrite + NAD+ (R07706, EC 1.14.12.23). Catalysed by naphthalene 1,2-dioxygenase ferredoxin component: KYE46_03300.
2,4-Dinitrotoluene => 4-Methyl-5-nitrocatechol. 2,4-Dinitrotoluene + NADH + Oxygen + H+ <=> 4-Methyl-5-nitrocatechol + NAD+ + Nitrite (R09233, EC 1.14.12.24). Catalysed by naphthalene 1,2-dioxygenase ferredoxin component: KYE46_03300.
